BIGb0393 (Mvgnu/glyclact): Folate Metabolism
Organism: an organism or community that the file does not name
8 reactions and 12 genes.
The model file names no subsystems; reactions are grouped by the subsystem or pathway that their identifiers have in BiGG, VMH, KEGG or MetaCyc, so a group may be only a fragment of its pathway.

reaction | equation | compartment | EC | gene rule | PMID
Glycolaldehyde dehydrogenase | Glycolaldehyde + H2O + NAD+ → Glycolate + 2 H+ + NADH | cytosol | 1.2.1.21 | MLEJPJDI_00424 or MLEJPJDI_03639 or MLEJPJDI_04024 | -
Aminomethyltransferase | 5-Formyltetrahydrofolate + H+ → H2O + 5,10-Methenyltetrahydrofolate | cytosol | 2.1.2.10 | MLEJPJDI_01160 | -
Methenyltetrahydrofolate cyclohydrolase | H2O + 5,10-Methenyltetrahydrofolate ⇌ 10-Formyltetrahydrofolate + H+ | cytosol | 1.5.1.15, 3.5.4.9 | MLEJPJDI_03066 | -
Formyltetrahydrofolate deformylase | 10-Formyltetrahydrofolate + H2O → Formate + H+ + 5,6,7,8-Tetrahydrofolate | cytosol | 3.5.1.10 | MLEJPJDI_00074 | -
Glycine Cleavage System | Glycine + NAD+ + 5,6,7,8-Tetrahydrofolate → CO2 + 5,10-Methylenetetrahydrofolate + NADH + Ammonium | cytosol | 1.4.4.2, 1.8.1.4, 2.1.2.10 | MLEJPJDI_01150 and MLEJPJDI_01151 and MLEJPJDI_01152 and MLEJPJDI_02740 | -
Methylenetetrahydrofolate dehydrogenase (NADP) | 5,10-Methylenetetrahydrofolate + NADP+ ⇌ 5,10-Methenyltetrahydrofolate + NADPH | cytosol | 1.5.1.5 | MLEJPJDI_03066 | -
Tetrahydrofolate aminomethyltransferase | H2O + 5,10-Methenyltetrahydrofolate → 5-Formyltetrahydrofolate + H+ | cytosol | 2.1.2.10 | MLEJPJDI_00869 | -
5,10-methylenetetrahydrofolate reductase (NADH) | 2 H+ + 5,10-Methylenetetrahydrofolate + NADH → 5-Methyltetrahydrofolate + NAD+ | cytosol | 1.5.1.20 | MLEJPJDI_01834 | -

Genes: MLEJPJDI_01160, MLEJPJDI_00074, MLEJPJDI_00424, MLEJPJDI_03639, MLEJPJDI_04024, MLEJPJDI_01150, MLEJPJDI_01151, MLEJPJDI_01152, MLEJPJDI_02740, MLEJPJDI_03066, MLEJPJDI_01834, MLEJPJDI_00869